Generated by homology with MetaCyc database (JunGeng/Microbiota-D3): poly(ribitol phosphate) wall teichoic acid biosynthesis I (B. subtilis)
Organism: Ruminococcus sp. 5
3 reactions and 4 genes.

- CTP + sn-glycerol 3-phosphate + H+ => CDP-glycerol + diphosphate in the system. glycerol-3-phosphate cytidylyltransferase (EC 2.7.7.39), encoded by WP_008705390.1.
- ATP + H2O => ADP + H+ + phosphate in the system. teichoic acid transporter, encoded by WP_008703540.1 or WP_044952359.1.
- N-acetyl-alpha-D-glucosaminyldiphospho-ditrans,octacis-undecaprenol + UDP-N-acetyl-alpha-D-mannosamine => ManNAc-GlcNAc-PP-undecaprenol + H+ + UDP in the system. N-acetylglucosaminyldiphosphoundecaprenol N-acetyl-beta-D-mannosaminyltransferase;UDP-N-acetylmannosamine transferase (EC 2.4.1.187), encoded by WP_044952063.1.

Genes: WP_008705390.1, WP_008703540.1, WP_044952359.1, WP_044952063.1